One subsystem of ecModel_batch (SysBioChalmers/EnzymeConstrained_humanModels), a genome-scale metabolic model of Homo sapiens: 20 reactions and 7 genes.

1. (arm)
   H2O + pyridoxal-phosphate -> pmet_HMR_4064  (cytosol)
   Genes: SH3BP1 or PHOSPHO2 or ENSG00000213160 or PDXP

2. (No1)
   pmet_HMR_4064 [cytosol] + 0.00018275 prot_Q9Y3L3 [extracellular] -> Pi [cytosol] + pyridoxal [cytosol]
   Genes: SH3BP1

3. (No1)
   ATP [cytosol] + pyridoxal [cytosol] + 4.5687e-05 prot_O00764 [extracellular] -> ADP [cytosol] + H+ [cytosol] + pyridoxal-phosphate [cytosol]
   Genes: PDXK

4. (No1)
   H2O2 [cytosol] + pyridoxal [cytosol] + 0.0013889 prot_Q9NVS9 [extracellular] -> O2 [cytosol] + pyridoxine [cytosol]
   Genes: PNPO

5. (No1)
   ATP [cytosol] + pyridoxine [cytosol] + 4.5687e-05 prot_O00764 [extracellular] -> ADP [cytosol] + H+ [cytosol] + pyridoxine-phosphate [cytosol]
   Genes: PDXK

6. (No1)
   O2 [cytosol] + pyridoxine-phosphate [cytosol] + 0.0013889 prot_Q9NVS9 [extracellular] -> H2O2 [cytosol] + pyridoxal-phosphate [cytosol]
   Genes: PNPO

7. (arm)
   H2O + pyridoxine-phosphate -> pmet_HMR_8725  (cytosol)
   Genes: PHOSPHO2 or PDXP

8. (No1)
   0.00018275 prot_Q8TCD6 [extracellular] + pmet_HMR_8725 [cytosol] -> Pi [cytosol] + pyridoxine [cytosol]
   Genes: PHOSPHO2

9. (reversible) (No1)
   O2 [cytosol] + pyridoxine [cytosol] + 0.0013889 prot_Q9NVS9 [extracellular] -> H2O2 [cytosol] + pyridoxal [cytosol]
   Genes: PNPO

10. (No1)
   H2O [cytosol] + O2 [cytosol] + pyridoxal [cytosol] + 9.2593e-06 prot_Q06278 [extracellular] -> 4-pyridoxate [cytosol] + H2O2 [cytosol]
   Genes: AOX1

11. (No2)
   0.00018275 prot_Q96GD0 [extracellular] + pmet_HMR_8725 [cytosol] -> Pi [cytosol] + pyridoxine [cytosol]
   Genes: PDXP

12. (No2)
   pmet_HMR_4064 [cytosol] + 0.00018275 prot_Q8TCD6 [extracellular] -> Pi [cytosol] + pyridoxal [cytosol]
   Genes: PHOSPHO2

13. (No3)
   pmet_HMR_4064 [cytosol] + 0.00018275 prot_Q8NBE8 [extracellular] -> Pi [cytosol] + pyridoxal [cytosol]
   Genes: ENSG00000213160

14. (No4)
   pmet_HMR_4064 [cytosol] + 0.00018275 prot_Q96GD0 [extracellular] -> Pi [cytosol] + pyridoxal [cytosol]
   Genes: PDXP

15. (No1)
   ATP [cytosol] + pyridoxamine [cytosol] + 0.0001462 prot_O00764 [extracellular] -> ADP [cytosol] + H+ [cytosol] + pyridoxamine-phosphate [cytosol]
   Genes: PDXK

16. (No1)
   H2O [cytosol] + O2 [cytosol] + pyridoxamine-phosphate [cytosol] + 0.0013889 prot_Q9NVS9 [extracellular] -> H+ [cytosol] + H2O2 [cytosol] + NH3 [cytosol] + pyridoxal-phosphate [cytosol]
   Genes: PNPO

17. (arm)
   H2O + pyridoxamine-phosphate -> pmet_HMR_8724  (cytosol)
   Genes: PHOSPHO2 or PDXP

18. (No1)
   0.00018275 prot_Q8TCD6 [extracellular] + pmet_HMR_8724 [cytosol] -> Pi [cytosol] + pyridoxamine [cytosol]
   Genes: PHOSPHO2

19. (No1)
   H2O [cytosol] + O2 [cytosol] + pyridoxamine [cytosol] + 0.0013889 prot_Q9NVS9 [extracellular] -> H+ [cytosol] + H2O2 [cytosol] + NH3 [cytosol] + pyridoxal [cytosol]
   Genes: PNPO

20. (No2)
   0.00018275 prot_Q96GD0 [extracellular] + pmet_HMR_8724 [cytosol] -> Pi [cytosol] + pyridoxamine [cytosol]
   Genes: PDXP

Subsystem: Vitamin B6 metabolism